Amino acids and related molecules in an organism or community that the file does not name
Subsystem of JX_bin_31_pep (JianfengLiu1/Biohydrogen_GEMs_iMeta), a genome-scale metabolic model of an organism or community that the file does not name. It holds 10 reactions and 7 genes.
The model file names no subsystems; reactions are grouped by the subsystem or pathway that their identifiers have in BiGG, VMH, KEGG or MetaCyc, so a group may be only a fragment of its pathway.

- (R)-2,3-Dihydroxy-3-methylpentanoate → R 2 Oxo 3 methylpentanoate + H2O in the cytosol. Dihydroxy acid dehydratase  2 3 dihydroxy 3 methylpentanoate, encoded by JX_bin_31_GM000997.
- H2O + L-Isoleucine + Nicotinamide adenine dinucleotide ⇌ R 2 Oxo 3 methylpentanoate + H+ + Nicotinamide adenine dinucleotide - reduced + Ammonium in the cytosol. Isoleucine dehydrogenase (EC 1.4.1.20, 1.4.1.9), encoded by JX_bin_31_GM000407.
- H2O + S 3 Hydroxyisobutyryl CoA C25H38N7O18P3S → 3-Hydroxy-2-methylpropanoate + Coenzyme A + 2 H+ in the cytosol. 3 hydroxyisobutyryl CoA hydrolase (EC 3.1.2.4), no gene assigned.
- 3-Hydroxy-2-methylpropanoate + Nicotinamide adenine dinucleotide → 2-Methyl-3-oxopropanoate + H+ + Nicotinamide adenine dinucleotide - reduced in the cytosol. 3 hydroxyisobutyrate dehydrogenase, encoded by JX_bin_31_GM000956.
- L-Glutamine + 5-[(5-phospho-1-deoxyribulos-1-ylamino)methylideneamino]-1-(5-phosphoribosyl)imidazole-4-carboxamide → 5-Amino-1-(5-Phospho-D-ribosyl)imidazole-4-carboxamide + D-erythro-1-(Imidazol-4-yl)glycerol 3-phosphate + L-Glutamate + H+ in the cytosol. Imidazole glycerol 3 phosphate synthase (EC 2.4.2.-, 4.1.3.-), encoded by JX_bin_31_GM001233.
- D-erythro-1-(Imidazol-4-yl)glycerol 3-phosphate → H2O + 3-(Imidazol-4-yl)-2-oxopropyl phosphate in the cytosol. Imidazoleglycerol phosphate dehydratase (EC 4.2.1.19), encoded by JX_bin_31_GM001234.
- L-Glutamate + 3-(Imidazol-4-yl)-2-oxopropyl phosphate ⇌ 2-Oxoglutarate + L-Histidinol phosphate in the cytosol. Histidinol phosphate transaminase (EC 2.6.1.9), encoded by JX_bin_31_GM001233.
- N2-Acetyl-L-ornithine + L-Glutamate ⇌ N-Acetyl-L-glutamate + L Ornithine in the cytosol. Ornithine transacetylase (EC 2.3.1.35), no gene assigned.
- L Methionine S oxide + Reduced thioredoxin → H2O + L-Methionine + Oxidized thioredoxin in the cytosol. L methionine S oxide reductase  trdrd (EC 1.8.4.13, 1.8.4.14), encoded by JX_bin_31_GM001579.
- H2O + 1-(5-Phosphoribosyl)-AMP → 1-(5-Phosphoribosyl)-5-[(5-phosphoribosylamino)methylideneamino]imidazole-4-carboxamide in the cytosol. Phosphoribosyl AMP cyclohydrolase (EC 3.5.4.19), encoded by JX_bin_31_GM001230.

Genes: JX_bin_31_GM000997, JX_bin_31_GM000956, JX_bin_31_GM001233, JX_bin_31_GM001234, JX_bin_31_GM000407, JX_bin_31_GM001579, JX_bin_31_GM001230